filtered-Reactions.tbl (DriesClose/Validation-PaRMMoSaHN): glycolate and glyoxylate degradation I
Organism: an organism or community that the file does not name
4 reactions and 5 genes.

- H+ + 2 Glyoxalate → CO2 + Tartronate semialdehyde in the cytosol. glyoxylate carboxy-lyase (dimerizing; tartronate-semialdehyde-forming) (EC 4.1.1.47), encoded by MAHDIM_06735 or MAHDIM_06895 or MAHDIM_11745.
- H+ + Tartronate semialdehyde + NADH → NAD + Glycerate in the cytosol. (R)-Glycerate:NAD+ oxidoreductase (EC 1.1.1.60), encoded by MAHDIM_12565.
- ATP + Glycerate → H+ + ADP + 2-Phospho-D-glycerate in the cytosol. ATP:(R)-glycerate 2-phosphotransferase (EC 2.7.1.31), encoded by MAHDIM_05030.
- H+ + Tartronate semialdehyde + NADPH → NADP + Glycerate in the cytosol. (R)-Glycerate:NADP+ oxidoreductase (EC 1.1.1.60), encoded by MAHDIM_12565.